CoA synthesis in an organism or community that the file does not name
Subsystem of Phyllobacterium_sp_MAG_01_testmultiplegenomes (TheMEMOLab/SalmonMicrobialGenomeAtlas_SMGA), a genome-scale metabolic model of an organism or community that the file does not name. It holds 9 reactions and 5 genes.

reaction | equation | compartment | EC | gene rule | PMID
acyl-carrier protein synthase | apoprotein + CoA -> acyl carrier protein + H+ + adenosine 3,5-bismonophosphate(4-) | cytosol | 2.7.8.7 | - | -
3-methyl-2-oxobutanoate hydroxymethyltransferase | 3-methyl-2-oxobutanoate + H2O + 5,10-Methylenetetrahydrofolate -> 2-Dehydropantoate + 5,6,7,8-Tetrahydrofolate | cytosol | 2.1.2.11 | Phyllobacterium_sp._MAG_01__testmultiplegenomes.RAST.CDS.3797 | -
2 dehydropantoate 2 reductase | 2-Dehydropantoate + H+ + NADPH <-> NADP+ + (R)-Pantoate | cytosol | - | Phyllobacterium_sp._MAG_01__testmultiplegenomes.RAST.CDS.1681 or Phyllobacterium_sp._MAG_01__testmultiplegenomes.RAST.CDS.3590 or Phyllobacterium_sp._MAG_01__testmultiplegenomes.RAST.CDS.2723 | -
Pantothenate Kinase | ATP + (R)-Pantothenate -> D-4-Phosphopantothenate + ADP + H+ | cytosol | 2.7.1.33 | Phyllobacterium_sp._MAG_01__testmultiplegenomes.RAST.CDS.1147 | -
Phosphopantothenate-Cysteine Ligase | D-4-Phosphopantothenate + ATP + L-cysteine -> N-((R)-4-Phosphopantothenoyl)-L-cysteine + AMP + H+ + Diphosphate | cytosol | 6.3.2, 6.3.2.5 | - | -
Phosphopantothenoylcysteine Decarboxylase | N-((R)-4-Phosphopantothenoyl)-L-cysteine + H+ -> CO2 + Pantetheine 4-phosphate | cytosol | 4.1.1.36 | - | -
Phosphopantetheine Adenylyltransferase (Ec 2.7.7.3) | ATP + H+ + Pantetheine 4-phosphate -> Dephospho-CoA + Diphosphate | cytosol | - | - | -
Dephospho Coenzyme A Kinase | ATP + Dephospho-CoA -> ADP + CoA + H+ | cytosol | 2.7.1.24 | - | -
ATP:Pantothenate 4-Phosphotransferase | ATP + pantetheine <-> ADP + H+ + Pantetheine 4-phosphate | cytosol | - | Phyllobacterium_sp._MAG_01__testmultiplegenomes.RAST.CDS.1147 | -